Lipoic acid metabolism - Endozoicomonas sp. GU-1
KEGG pathway eng00785
Organism: Endozoicomonas sp. GU-1 (Prokaryotes > Bacteria > other Gammaproteobacteria > Endozoicomonas)
Genes are placed on KEGG's reference pathway by orthology. The organism may not use every step.
Only part of this genome's gene assignments is listed here.
Class: Metabolism > Metabolism of cofactors and vitamins

Pyruvate oxidation, pyruvate => acetyl-CoA (module M00307, complete in this genome)
(1) Pyruvate + Thiamin diphosphate => 2-(alpha-Hydroxyethyl)thiamine diphosphate. Pyruvate + Thiamin diphosphate <=> 2-(alpha-Hydroxyethyl)thiamine diphosphate + CO2 (R00014, EC 1.2.4.1). Catalysed by pyruvate dehydrogenase E1 component: aceE (O2T12_23065).
(2) 2-(alpha-Hydroxyethyl)thiamine diphosphate + Enzyme N6-(lipoyl)lysine <=> [Dihydrolipoyllysine-residue acetyltransferase] S-acetyldihydrolipoyllysine + Thiamin diphosphate (R03270, EC 1.2.4.1). Catalysed by pyruvate dehydrogenase E1 component: aceE.
(3) [Dihydrolipoyllysine-residue acetyltransferase] S-acetyldihydrolipoyllysine => Acetyl-CoA + Enzyme N6-(dihydrolipoyl)lysine. Acetyl-CoA + Enzyme N6-(dihydrolipoyl)lysine <=> CoA + [Dihydrolipoyllysine-residue acetyltransferase] S-acetyldihydrolipoyllysine (R02569, EC 2.3.1.12). Catalysed by pyruvate dehydrogenase E2 component (dihydrolipoyllysine-residue acetyltransferase): O2T12_23060.
- Alternative to steps 1-3: Pyruvate => Acetyl-CoA. Pyruvate + CoA + NAD+ <=> Acetyl-CoA + CO2 + NADH + H+ (R00209, EC 1.2.1.104). Catalysed by pyruvate dehydrogenase E1 component: aceE; dihydrolipoyl dehydrogenase: lpdA (O2T12_16835); pyruvate dehydrogenase E2 component (dihydrolipoyllysine-residue acetyltransferase): O2T12_23060. Alternatively: 2 Reduced ferredoxin + Acetyl-CoA + CO2 + 2 H+ <=> 2 Oxidized ferredoxin + Pyruvate + CoA (R01196, EC 1.2.7.1). Catalysed by pyruvate-ferredoxin/flavodoxin oxidoreductase: nifJ (O2T12_02495). Alternatively: Pyruvate + CoA + Oxidized flavodoxin <=> Acetyl-CoA + CO2 + Reduced flavodoxin (R10866, EC 1.2.8.1). Catalysed by pyruvate-ferredoxin/flavodoxin oxidoreductase: nifJ.
(4) Enzyme N6-(dihydrolipoyl)lysine <=> Enzyme N6-(lipoyl)lysine. Enzyme N6-(dihydrolipoyl)lysine + NAD+ <=> Enzyme N6-(lipoyl)lysine + NADH + H+ (R07618, EC 1.8.1.4). Catalysed by dihydrolipoyl dehydrogenase: lpdA.

Lipoic acid biosynthesis, plants and bacteria, octanoyl-ACP => dihydrolipoyl-E2/H (module M00881, complete in this genome)
(1) Octanoyl-[acp] => [Lipoyl-carrier protein E2]-N6-octanoyl-L-lysine. Octanoyl-[acp] + Lipoyl-carrier protein E2 <=> [Lipoyl-carrier protein E2]-N6-octanoyl-L-lysine + Acyl-carrier protein (R12427, EC 2.3.1.181). Catalysed by lipoyl(octanoyl) transferase: lipB (O2T12_06455).
(2) [Lipoyl-carrier protein E2]-N6-octanoyl-L-lysine => Enzyme N6-(dihydrolipoyl)lysine. [Lipoyl-carrier protein E2]-N6-octanoyl-L-lysine + [Fe-S] cluster scaffold protein carrying a [4Fe-4S]2+ cluster + 2 S-Adenosyl-L-methionine + 2 Reduced [2Fe-2S] ferredoxin + 8 H+ <=> Enzyme N6-(dihydrolipoyl)lysine + [Fe-S] cluster scaffold protein + 2 Hydrogen sulfide + 4 Fe2+ + 2 L-Methionine + 2 5'-Deoxyadenosine + 2 Oxidized [2Fe-2S] ferredoxin (R12423, EC 2.8.1.8). Catalysed by lipoyl synthase: lipA (O2T12_06460).
(3) From the substrate of step 1: Octanoyl-[acp] => [Glycine cleavage system H]-N6-octanoyl-L-lysine. Octanoyl-[acp] + Glycine cleavage system H <=> [Glycine cleavage system H]-N6-octanoyl-L-lysine + Acyl-carrier protein (R12428, EC 2.3.1.181). Catalysed by lipoyl(octanoyl) transferase: lipB.
(4) [Glycine cleavage system H]-N6-octanoyl-L-lysine => Dihydrolipoylprotein. [Glycine cleavage system H]-N6-octanoyl-L-lysine + [Fe-S] cluster scaffold protein carrying a [4Fe-4S]2+ cluster + 2 S-Adenosyl-L-methionine + 2 Reduced [2Fe-2S] ferredoxin + 8 H+ <=> Dihydrolipoylprotein + [Fe-S] cluster scaffold protein + 2 Hydrogen sulfide + 4 Fe2+ + 2 L-Methionine + 2 5'-Deoxyadenosine + 2 Oxidized [2Fe-2S] ferredoxin (R12424, EC 2.8.1.8). Catalysed by lipoyl synthase: lipA.

Glycine cleavage system (module M00621, partly present)
(1) Glycine + Lipoylprotein => [Protein]-S8-aminomethyldihydrolipoyllysine + CO2. Reaction R03425.
(2) [Protein]-S8-aminomethyldihydrolipoyllysine + Tetrahydrofolate <=> Dihydrolipoylprotein + 5,10-Methylenetetrahydrofolate + Ammonia (R04125, EC 2.1.2.10). Catalysed by glycine cleavage system T protein (aminomethyltransferase): gcvT (O2T12_09255).
(3) Dihydrolipoylprotein <=> Lipoylprotein. Dihydrolipoylprotein + NAD+ <=> Lipoylprotein + NADH + H+ (R03815, EC 1.8.1.4). Catalysed by dihydrolipoyl dehydrogenase: lpdA.
(4) From the substrate of step 2: Glycine + Tetrahydrofolate => Ammonia + 5,10-Methylenetetrahydrofolate. Glycine + Tetrahydrofolate + NAD+ <=> 5,10-Methylenetetrahydrofolate + Ammonia + CO2 + NADH + H+ (R01221, EC 1.4.1.27). Catalysed by dihydrolipoyl dehydrogenase: lpdA; glycine cleavage system T protein (aminomethyltransferase): gcvT; glycine cleavage system H protein: gcvH (O2T12_01485).

Further reactions
- Links Enzyme N6-(dihydrolipoyl)lysine + 2-Methylpropanoyl-CoA and [Dihydrolipoyllysine-residue (2-methylpropanoyl)transferase] S-(2-methylpropanoyl)dihydrolipoyllysine. 2-Methylpropanoyl-CoA + Enzyme N6-(dihydrolipoyl)lysine <=> CoA + [Dihydrolipoyllysine-residue (2-methylpropanoyl)transferase] S-(2-methylpropanoyl)dihydrolipoyllysine (R02662, EC 2.3.1.168). Catalysed by 2-oxoisovalerate dehydrogenase E2 component (dihydrolipoyl transacylase): O2T12_25565.
- Links Enzyme N6-(dihydrolipoyl)lysine + (S)-2-Methylbutanoyl-CoA and [Dihydrolipoyllysine-residue (2-methylpropanoyl)transferase] S-(2-methylbutanoyl)dihydrolipoyllysine. (S)-2-Methylbutanoyl-CoA + Enzyme N6-(dihydrolipoyl)lysine <=> CoA + [Dihydrolipoyllysine-residue (2-methylpropanoyl)transferase] S-(2-methylbutanoyl)dihydrolipoyllysine (R03174, EC 2.3.1.168). Catalysed by 2-oxoisovalerate dehydrogenase E2 component (dihydrolipoyl transacylase): O2T12_25565.
- Links Enzyme N6-(dihydrolipoyl)lysine + 3-Methylbutanoyl-CoA and [Dihydrolipoyllysine-residue (2-methylpropanoyl)transferase] S-(3-methylbutanoyl)dihydrolipoyllysine. 3-Methylbutanoyl-CoA + Enzyme N6-(dihydrolipoyl)lysine <=> CoA + [Dihydrolipoyllysine-residue (2-methylpropanoyl)transferase] S-(3-methylbutanoyl)dihydrolipoyllysine (R04097, EC 2.3.1.168). Catalysed by 2-oxoisovalerate dehydrogenase E2 component (dihydrolipoyl transacylase): O2T12_25565.
- Links Thiamin diphosphate + 3-Methyl-2-oxobutanoic acid and 2-Methyl-1-hydroxypropyl-ThPP. 3-Methyl-2-oxobutanoic acid + Thiamin diphosphate <=> 2-Methyl-1-hydroxypropyl-ThPP + CO2 (R07599, EC 1.2.4.4). Catalysed by 2-oxoisovalerate dehydrogenase E1 component subunit alpha: pdhA (O2T12_25575); 2-oxoisovalerate dehydrogenase E1 component subunit beta: O2T12_25570.
- Links 2-Methyl-1-hydroxypropyl-ThPP + Enzyme N6-(lipoyl)lysine and Thiamin diphosphate + [Dihydrolipoyllysine-residue (2-methylpropanoyl)transferase] S-(2-methylpropanoyl)dihydrolipoyllysine. 2-Methyl-1-hydroxypropyl-ThPP + Enzyme N6-(lipoyl)lysine <=> [Dihydrolipoyllysine-residue (2-methylpropanoyl)transferase] S-(2-methylpropanoyl)dihydrolipoyllysine + Thiamin diphosphate (R07600, EC 1.2.4.4). Catalysed by 2-oxoisovalerate dehydrogenase E1 component subunit alpha: pdhA; 2-oxoisovalerate dehydrogenase E1 component subunit beta: O2T12_25570.
- Links Thiamin diphosphate + 4-Methyl-2-oxopentanoate and 3-Methyl-1-hydroxybutyl-ThPP. 4-Methyl-2-oxopentanoate + Thiamin diphosphate <=> 3-Methyl-1-hydroxybutyl-ThPP + CO2 (R07601, EC 1.2.4.4). Catalysed by 2-oxoisovalerate dehydrogenase E1 component subunit alpha: pdhA; 2-oxoisovalerate dehydrogenase E1 component subunit beta: O2T12_25570.
- Links 3-Methyl-1-hydroxybutyl-ThPP + Enzyme N6-(lipoyl)lysine and Thiamin diphosphate + [Dihydrolipoyllysine-residue (2-methylpropanoyl)transferase] S-(3-methylbutanoyl)dihydrolipoyllysine. 3-Methyl-1-hydroxybutyl-ThPP + Enzyme N6-(lipoyl)lysine <=> [Dihydrolipoyllysine-residue (2-methylpropanoyl)transferase] S-(3-methylbutanoyl)dihydrolipoyllysine + Thiamin diphosphate (R07602, EC 1.2.4.4). Catalysed by 2-oxoisovalerate dehydrogenase E1 component subunit alpha: pdhA; 2-oxoisovalerate dehydrogenase E1 component subunit beta: O2T12_25570.
- Links Thiamin diphosphate + (S)-3-Methyl-2-oxopentanoic acid and 2-Methyl-1-hydroxybutyl-ThPP. (S)-3-Methyl-2-oxopentanoic acid + Thiamin diphosphate <=> 2-Methyl-1-hydroxybutyl-ThPP + CO2 (R07603, EC 1.2.4.4). Catalysed by 2-oxoisovalerate dehydrogenase E1 component subunit alpha: pdhA; 2-oxoisovalerate dehydrogenase E1 component subunit beta: O2T12_25570.
- Links 2-Methyl-1-hydroxybutyl-ThPP + Enzyme N6-(lipoyl)lysine and Thiamin diphosphate + [Dihydrolipoyllysine-residue (2-methylpropanoyl)transferase] S-(2-methylbutanoyl)dihydrolipoyllysine. 2-Methyl-1-hydroxybutyl-ThPP + Enzyme N6-(lipoyl)lysine <=> [Dihydrolipoyllysine-residue (2-methylpropanoyl)transferase] S-(2-methylbutanoyl)dihydrolipoyllysine + Thiamin diphosphate (R07604, EC 1.2.4.4). Catalysed by 2-oxoisovalerate dehydrogenase E1 component subunit alpha: pdhA; 2-oxoisovalerate dehydrogenase E1 component subunit beta: O2T12_25570.
- [Dihydrolipoyllysine-residue succinyltransferase] S-glutaryldihydrolipoyllysine => Enzyme N6-(dihydrolipoyl)lysine + Glutaryl-CoA. Glutaryl-CoA + Enzyme N6-(dihydrolipoyl)lysine <=> CoA + [Dihydrolipoyllysine-residue succinyltransferase] S-glutaryldihydrolipoyllysine (R02571, EC 2.3.1.61). Catalysed by 2-oxoglutarate dehydrogenase E2 component (dihydrolipoamide succinyltransferase): odhB (O2T12_16840).
- [Dihydrolipoyllysine-residue succinyltransferase] S-succinyldihydrolipoyllysine => Succinyl-CoA + Enzyme N6-(dihydrolipoyl)lysine. Succinyl-CoA + Enzyme N6-(dihydrolipoyl)lysine <=> CoA + [Dihydrolipoyllysine-residue succinyltransferase] S-succinyldihydrolipoyllysine (R02570, EC 2.3.1.61). Catalysed by 2-oxoglutarate dehydrogenase E2 component (dihydrolipoamide succinyltransferase): odhB.

Modules complete in this genome
- Pyruvate oxidation, pyruvate => acetyl-CoA (M00307)
- Lipoic acid biosynthesis, plants and bacteria, octanoyl-ACP => dihydrolipoyl-E2/H (M00881)
